One subsystem of 971.0 (lanl/friendlyNets), a genome-scale metabolic model of Pseudoselenomonas ruminantium: 5 reactions and 6 genes.
The model file names no subsystems; reactions are grouped by the subsystem or pathway that their identifiers have in BiGG, VMH, KEGG or MetaCyc, so a group may be only a fragment of its pathway.

- D-methylmalonyl-CoA + H+ → Propionyl-CoA + CO2 in the cytosol. (S)-methylmalonyl-CoA carboxy-lyase (propanoyl-CoA-forming) (EC 4.1.1.41, 4.1.1.94, 7.2.4.3), encoded by SFA79187.1.
- CoA + 2-Oxobutyrate ⇌ Formate + Propionyl-CoA in the cytosol. propanoyl-CoA:formate C-propanoyltransferase (EC 2.3.1.-, 2.3.1.54), encoded by SFA78564.1.
- Glycerone-phosphate → 2-Oxopropanal + Phosphate in the cytosol. glycerone-phosphate phosphate-lyase (methylglyoxal-forming) (EC 4.2.3.3), encoded by SFA90031.1.
- NADPH + H+ + 2-Oxopropanal ⇌ Acetol + NADP in the cytosol. aldose reductase (methylglyoxal) (EC 1.1.1.-), encoded by SFB00833.1.
- Propanal + NADH + H+ ⇌ Optal + NAD in the cytosol. Propane-1,3-diol:NAD+ 1-oxidoreductase (EC 1.1.1.1, 1.1.1.202), encoded by SFB13764.1 or SFB07112.1.

Subsystem: Propanoate metabolism